Glycerophospholipid metabolism in Salmonella enterica subsp. enterica serovar Typhimurium str. LT2
Subsystem of iRR1083 (opencobra/m_model_collection), a genome-scale metabolic model of Salmonella enterica subsp. enterica serovar Typhimurium str. LT2. It holds 3 reactions and 2 genes.
The model file names no subsystems; reactions are grouped by the subsystem or pathway that their identifiers have in BiGG, VMH, KEGG or MetaCyc, so a group may be only a fragment of its pathway.

1. Glycerophosphodiester phosphodiesterase Glycerophosphoethanolamine (GPDDA2), EC 3.1.4.2, 3.1.4.46
   H2O + sn Glycero 3 phosphoethanolamine -> sn Glycerol 3 phosphate + Ethanolamine + H  (cytosol)
   Genes: glpQ [STM2282] or ugpQ [STM3553]

2. Glycerophosphodiester phosphodiesterase Glycerophosphoserine (GPDDA3), EC 3.1.4.46
   H2O + Glycerophosphoserine -> sn Glycerol 3 phosphate + L Serine + H  (cytosol)
   Genes: ugpQ [STM3553] or glpQ [STM2282]

3. Glycerophosphodiester phosphodiesterase Glycerophosphoglycerol (GPDDA4), EC 3.1.4.46
   H2O + Glycerophosphoglycerol -> sn Glycerol 3 phosphate + H + Glycerol  (cytosol)
   Genes: ugpQ [STM3553] or glpQ [STM2282]